C20 prostanoid biosynthesis in an organism or community that the file does not name
Subsystem of Andres (Talon-Jost/SynCom), a genome-scale metabolic model of an organism or community that the file does not name. It holds 4 reactions and 3 genes.

1. (5Z,13E)-(15S)-9alpha,11alpha,15-trihydroxyprosta-5,13-dienoate:NADP+ 11-oxidoreductase, EC 1.1.1.188
   NADP + PGF2a ⇌ H+ + NADPH + Prostaglandin D2  (cytosol)
   Genes: gnl_DSMZ_unitig_0_quiver_consensus_3725022_3726011
   KEGG R02684; MetaNetX MNXR107666

2. 11-epi-Prostaglandin F2alpha:NADP+ 11-oxidoreductase, EC 1.1.1.188
   NADP + 11-epi-PGF2a ⇌ H+ + NADPH + Prostaglandin D2  (cytosol)
   Genes: gnl_DSMZ_unitig_0_quiver_consensus_3725022_3726011
   KEGG R02799; MetaNetX MNXR107731

3. (5Z)-(15S)-11alpha-hydroxy-9,15-dioxoprostanoate:NAD+ delta13-oxidoreductase, EC 1.3.1.48
   H+ + NADH + (5Z,13E)-11alpha-Hydroxy-9,15-dioxoprost-13-enoate → NAD + (5Z)-(15S)-11alpha-Hydroxy-9,15-dioxoprostanoate  (cytosol)
   Genes: gnl_DSMZ_unitig_0_quiver_consensus_1926558_1925557 or gnl_DSMZ_unitig_0_quiver_consensus_2084645_2085664
   KEGG R04556; MetaNetX MNXR108964

4. (5Z)-(15S)-11alpha-hydroxy-9,15-dioxoprostanoate:NADP+ delta13-oxidoreductase, EC 1.3.1.48
   H+ + NADPH + (5Z,13E)-11alpha-Hydroxy-9,15-dioxoprost-13-enoate → NADP + (5Z)-(15S)-11alpha-Hydroxy-9,15-dioxoprostanoate  (cytosol)
   Genes: gnl_DSMZ_unitig_0_quiver_consensus_1926558_1925557 or gnl_DSMZ_unitig_0_quiver_consensus_2084645_2085664
   KEGG R04557; MetaNetX MNXR108965